N10-formyl-tetrahydrofolate biosynthesis in Streptomyces albus J1074
Subsystem of META-1 (Salb-GEM), a genome-scale metabolic model of Streptomyces albus J1074. It holds 6 reactions and 7 genes.

- 5-METHYL-THF-GLU-N + L-homocysteine → L-methionine + H4PteGlun in the system. cob(I)alamin-dependent methionine synthase (EC 2.1.1.13), encoded by AGI91487.1.
- L-serine + H4PteGlun ⇌ glycine + (-)CH2H4folate + H2O in the system. serine hydroxymethyltransferase;5,10-methylenetetrahydrofolate:glycine hydroxymethyltransferase (EC 2.1.2.1), encoded by AGI87750.1.
- glycine + NAD+ + H4PteGlun ⇌ ammonium + CO2 + (-)CH2H4folate + NADH in the system. gcv system;glycine decarboxylase;glycine cleavage complex, encoded by AGI87748.1 or AGI91772.1.
- (-)CH2H4folate + NADH + H+ → 5-METHYL-THF-GLU-N + NAD+ in the system. 5,10-methylenetetrahydrofolate reductase;methylene tetrahydrofolate reductase (EC 1.5.1.20), encoded by AGI91097.1.
- (-)CH2H4folate + NADP+ ⇌ 5-10-METHENYL-THF-GLU-N + NADPH in the system. NADP-dependent methylene tetrahydrofolate dehydrogenase;NADP+-dependent methylenetetrahydrofolate dehydrogenase;NADP-dependent methylenetetrahydrofolate dehydrogenase;5,10-methylenetetrahydrofolate:NADP+ oxidoreductase (EC 1.5.1.5), encoded by AGI90207.1 or AGI91573.1.
- 5-10-METHENYL-THF-GLU-N + H2O ⇌ FORMYL-THF-GLU-N + H+ in the system. methenyl tetrahydrofolate cyclohydrolase;methenyltetrahydrofolate cyclohydrolase;5,10-methenyltetrahydrofolate 5-hydrolase (decyclizing);5,10-methenyl-tetrahydropteroyl-[gamma-Glu] 5-hydrolase (decyclizing) (EC 3.5.4.9), encoded by AGI90207.1 or AGI91573.1.

Genes: AGI91487.1, AGI87750.1, AGI87748.1, AGI91772.1, AGI91097.1, AGI90207.1, AGI91573.1